One subsystem of filtered-Reactions.tbl (DriesClose/Validation-PaRMMoSaHN), a genome-scale metabolic model of an organism or community that the file does not name: 8 reactions and 3 genes.

1. 10-Formyltetrahydrofolate:L-glutamate ligase (ADP-forming), EC 6.3.2.12
   ATP + L-Glutamate + 10-Formyltetrahydrofolate -> H+ + ADP + Phosphate + 10-Formyl-THF-L-glutamate  (cytosol)
   Genes: NOEMGP_04745 or NOEMGP_20200

2. 7,8-dihydropteroate:L-glutamate ligase (ADP-forming), EC 6.3.2.12
   ATP + L-Glutamate + Dihydropteroate -> H+ + ADP + Phosphate + Dihydrofolate  (cytosol)
   Genes: NOEMGP_04745 or NOEMGP_20200

3. 5,6,7,8-Tetrahydrofolate:NAD+ oxidoreductase, EC 1.5.1.3, 1.5.1.4
   NAD + Tetrahydrofolate <-> H+ + NADH + Dihydrofolate  (cytosol)
   Genes: NOEMGP_03860

4. 5,6,7,8-Tetrahydrofolate:NADP+ oxidoreductase, EC 1.5.1.3, 1.5.1.4
   NADP + Tetrahydrofolate <-> H+ + NADPH + Dihydrofolate  (cytosol)
   Genes: NOEMGP_03860

5. Dihydrofolate:NAD+ oxidoreductase, EC 1.5.1.3, 1.5.1.4
   NAD + Dihydrofolate <-> H+ + NADH + Folate  (cytosol)
   Genes: NOEMGP_03860

6. Dihydrofolate:NADP+ oxidoreductase, EC 1.5.1.3, 1.5.1.4
   H+ + NADPH + Folate -> NADP + Dihydrofolate  (cytosol)
   Genes: NOEMGP_03860

7. 5,6,7,8-tetrahydrofolate:NADP+ oxidoreductase, EC 1.5.1.3, 1.5.1.4
   2 H+ + 2 NADPH + Folate -> 2 NADP + Tetrahydrofolate  (cytosol)
   Genes: NOEMGP_03860

8. 5,6,7,8-Tetrahydrofolate:NAD+ oxidoreductase, EC 1.5.1.3, 1.5.1.4
   2 H+ + 2 NADH + Folate -> 2 NAD + Tetrahydrofolate  (cytosol)
   Genes: NOEMGP_03860

Subsystem: FOLATE-SYN-GS1